One subsystem of gimme_rna_output (diCenzo-GC/Tn-Core), a genome-scale metabolic model of an organism or community that the file does not name: 3 reactions and 4 genes.
The model file names no subsystems; reactions are grouped by the subsystem or pathway that their identifiers have in BiGG, VMH, KEGG or MetaCyc, so a group may be only a fragment of its pathway.

- L-Alanine => D-Alanine in the cytosol. L-Alanine racemase (EC 5.1.1.1), encoded by smc00557. PROTEIN_ASSOCIATION:alr;KEGG_RID:R00401;PROTEIN_CLASS:5.1.1.1 Closed in the default model.
- 2-Oxoglutarate + D-Alanine => Pyruvate + D-Glutamate in the cytosol. D-Alanine:2-oxoglutarate aminotransferase (EC 2.6.1.21), encoded by sma0093 or smc01047. PROTEIN_ASSOCIATION:(sma0093 or smc01047);KEGG_RID:R01148;PROTEIN_CLASS:2.6.1.21 Closed in the default model.
- ATP + 2 D-Alanine => H+ + ADP + Phosphate + Ala-Ala in the cytosol. D-AlanineD-Alanine ligase (ADP-forming) (EC 6.3.2.4), encoded by smc01871. PROTEIN_ASSOCIATION:ddl;KEGG_RID:R01150;PROTEIN_CLASS:6.3.2.4

Genes: smc00557, sma0093, smc01047, smc01871

Subsystem: D-Alanine metabolism